One subsystem of Anaplasma marginale str. St. Maries (ModelSEED/ProjectNotebooks), a genome-scale metabolic model of Anaplasma marginale str. St. Maries: 9 reactions and 7 genes.
The model file names no subsystems; reactions are grouped by the subsystem or pathway that their identifiers have in BiGG, VMH, KEGG or MetaCyc, so a group may be only a fragment of its pathway.

1. N-Succinyl-L-2,6-diaminoheptanedioate:2-ocoglytarate, EC 2.6.1.17
   2-Oxoglutarate + N-Succinyl-L-2,6-diaminopimelate ⇌ N-Succinyl-L-2-amino-6-oxopimelate + L-Glutamate  (cytosol)
   Genes: GAP

2. Succinyl-CoA:2,3,4,5-tetrahydropyridine-2,6-dicarboxylate, EC 2.3.1.117
   tetrahydrodipicolinate + Succinyl-CoA + H2O ⇌ N-Succinyl-L-2-amino-6-oxopimelate + CoA  (cytosol)
   Genes: peg_947

3. N-Succinyl-LL-2,6-diaminoheptanedioate amidohydrolase, EC 3.5.1.18
   N-Succinyl-L-2,6-diaminopimelate + H2O ⇌ LL-2,6-Diaminopimelate + Succinate  (cytosol)
   Genes: peg_585

4. LL-2,6-Diaminoheptanedioate 2-epimerase, EC 5.1.1.7
   LL-2,6-Diaminopimelate ⇌ meso-2,6-Diaminopimelate  (cytosol)
   Genes: peg_941

5. meso-2,6-Diaminoheptanedioate carboxy-lyase, EC 4.1.1.20
   meso-2,6-Diaminopimelate + H+ → CO2 + L-Lysine  (cytosol)
   Genes: GAP

6. UDP-N-acetylmuramoyl-L-alanyl-D-glutamate:meso-2,6-, EC 6.3.2.13
   UDP-N-acetylmuramoyl-L-alanyl-D-glutamate + meso-2,6-Diaminopimelate + ATP → Phosphate + UDP-N-acetylmuramoyl-L-alanyl-D-gamma-glutamyl-meso-2-6-diaminopimelate + H+ + ADP  (cytosol)
   Genes: peg_373

7. UDP-N-acetylmuramoyl-L-alanyl-D-glutamyl-meso-2,6-, EC 6.3.2.10, 6.3.2.15
   Ala-Ala + UDP-N-acetylmuramoyl-L-alanyl-D-gamma-glutamyl-meso-2-6-diaminopimelate + ATP → Phosphate + UDP-N-acetylmuramoyl-L-alanyl-D-glutamyl-6-carboxy-L-lysyl-D-alanyl- D-alanine + H+ + ADP  (cytosol)
   Genes: peg_478

8. rxn03012, EC 3.5.99.-
   L-2-Amino-6-oxopimelate → tetrahydrodipicolinate + H+ + H2O  (cytosol)
   Genes: none (spontaneous)

9. 2,3,4,5-Tetrahydrodipicolinate:NADP+ oxidoreductase, EC 1.3.1.26
   NADP + tetrahydrodipicolinate ⇌ NADPH + H+ + Dihydrodipicolinate  (cytosol)
   Genes: peg_616

Subsystem: Lysine biosynthesis